One subsystem of KBase model GCF_000317105.1, a genome-scale metabolic model of Oxynema acuminatum PCC 6304: 5 reactions and 4 genes.
The model file names no subsystems; reactions are grouped by the subsystem or pathway that their identifiers have in BiGG, VMH, KEGG or MetaCyc, so a group may be only a fragment of its pathway.

1. ATP:4-amino-5-hydroxymethyl-2-methylpyrimidine 5-phosphotransferase, EC 2.7.1.49
   ATP + Toxopyrimidine ⇌ ADP + H+ + 4-Amino-5-phosphomethyl-2-methylpyrimidine  (cytosol)
   Genes: OSCIL6304_RS08125

2. ATP:4-amino-2-methyl-5-phosphomethylpyrimidine phosphotransferase, EC 2.7.4.7
   ATP + H+ + 4-Amino-5-phosphomethyl-2-methylpyrimidine ⇌ ADP + 4-Amino-2-methyl-5-diphosphomethylpyrimidine  (cytosol)
   Genes: OSCIL6304_RS08125

3. 2-methyl-4-amino-5-hydroxymethylpyrimidine-diphosphate:4-methyl-5-(2-phosphoethyl)-thiazole 2-methyl-4-aminopyridine-5-methenyltransferase, EC 2.5.1.3
   4-Methyl-5--2-phosphoethyl-thiazole + 4-Amino-2-methyl-5-diphosphomethylpyrimidine ⇌ PPi + Thiamine phosphate  (cytosol)
   Genes: OSCIL6304_RS06290

4. ATP:thiamin-phosphate phosphotransferase, EC 2.7.4.16
   ATP + H+ + Thiamine phosphate ⇌ ADP + TPP  (cytosol)
   Genes: OSCIL6304_RS02970

5. 1-Deoxy-D-xylulose-5-phosphate pyruvate-lyase (carboxylating), EC 2.2.1.7
   Pyruvate + H+ + Glyceraldehyde3-phosphate → CO2 + 1-deoxy-D-xylulose5-phosphate  (cytosol)
   Genes: OSCIL6304_RS03240

Genes: OSCIL6304_RS06290, OSCIL6304_RS08125, OSCIL6304_RS03240, OSCIL6304_RS02970

Subsystem: Thiamine metabolism